Geraniol degradation in Lentilactobacillus kefiri DSM 20587 = JCM 5818
Subsystem of Lactobacillus kefiri DSM 20587 = JCM 5818 (Tjmoutinho/Lactobacillus), a genome-scale metabolic model of Lentilactobacillus kefiri DSM 20587 = JCM 5818. It holds 4 reactions and 3 genes.
The model file names no subsystems; reactions are grouped by the subsystem or pathway that their identifiers have in BiGG, VMH, KEGG or MetaCyc, so a group may be only a fragment of its pathway.

- H2O + NAD + Geranial ⇌ NADH + 2 H+ + Geranic acid in the cytosol. rxn07875 (EC 1.2.1.-, 1.2.1.86), encoded by 1423764_._4_._peg_._227.
- H2O + NAD + (R)-(+)-Citronellal ⇌ NADH + 2 H+ + Citronellate in the cytosol. rxn07876 (EC 1.2.1.-), encoded by 1423764_._4_._peg_._227.
- H2O + NAD + (S)-(-)-Citronellal ⇌ NADH + 2 H+ + Citronellate in the cytosol. rxn07885 (EC 1.2.1.-), encoded by 1423764_._4_._peg_._227.
- NAD + 3-Hydroxy-5-methylhex-4-enoyl-CoA ⇌ NADH + H+ + 5-Methyl-3-oxo-4-hexenoyl-CoA in the cytosol. 3-hydroxy-5-methylhex-4-enoyl-CoA:NAD+ oxidoreductase (EC 1.1.1.35), encoded by 1423764_._4_._peg_._1186 or 1423764_._4_._peg_._702.

Genes: 1423764_._4_._peg_._227, 1423764_._4_._peg_._1186, 1423764_._4_._peg_._702